446.995 (emmamglass/PATHGENN): Fatty acid elongation
Organism: Legionella pneumophila
21 reactions and 10 genes.
The model file names no subsystems; reactions are grouped by the subsystem or pathway that their identifiers have in BiGG, VMH, KEGG or MetaCyc, so a group may be only a fragment of its pathway.
The model names genes by KEGG entries, such as dex:HWD60_13890. These are probably homologs, not this organism's own genes.

1. (3S)-3-Hydroxyacyl-CoA hydro-lyase, EC 4.2.1.-, 4.2.1.134, 4.2.1.17
   (S)-3-Hydroxyacyl-CoA <=> trans-2-Enoyl-CoA + H2O  (cytosol)
   Genes: dex:HWD60_13890

2. 3-ketoacyl-CoA thiolase, EC 2.3.1.16
   3-Oxododecanoyl-CoA + CoA <=> Decanoyl-CoA + Acetyl-CoA  (cytosol)
   Genes: lpn:lpg1353

3. Acetyl-Coa C-Acyltransferase, Putative / 3-Ketoacyl-Coa Thiolase, Putative, EC 2.3.1.16, 2.3.1.9
   Butyryl-CoA + Acetyl-CoA <=> 3-Oxohexanoyl-CoA + CoA  (cytosol)
   Genes: lpo:LPO_1886 or lpn:lpg1597 or lpn:lpg1353

4. 3-Hydroxyacyl-Coa Dehydrogenase (C6:0), EC 1.1.1.211, 1.1.1.35
   NADH + H+ + 3-Oxohexanoyl-CoA <=> NAD + (S)-Hydroxyhexanoyl-CoA  (cytosol)
   Genes: lpf:lpl1429 or lpf:lpl1305

5. Enoyl-Coa Hydratase (C6:0), EC 4.2.1.-, 4.2.1.17, 4.2.1.74
   (S)-Hydroxyhexanoyl-CoA <=> (2E)-Hexenoyl-CoA + H2O  (cytosol)
   Genes: dex:HWD60_13890 or lpm:LP6_0860 or lpf:lpl1429

6. 3-ketoacyl-CoA thiolase, EC 2.3.1.155, 2.3.1.16
   3-Oxopalmitoyl-CoA + CoA <=> Myristoyl-CoA + Acetyl-CoA  (cytosol)
   Genes: lpn:lpg1353

7. Acetyl-Coa C-Acyltransferase, Putative / 3-Ketoacyl-Coa Thiolase, Putative, EC 2.3.1.16
   Hexanoyl-CoA + Acetyl-CoA <=> 3-Oxooctanoyl-CoA + CoA  (cytosol)
   Genes: lpn:lpg1353

8. 3-Hydroxyacyl-Coa Dehydrogenase (C8:0), EC 1.1.1.211, 1.1.1.35
   NADH + H+ + 3-Oxooctanoyl-CoA <=> NAD + (S)-Hydroxyoctanoyl-CoA  (cytosol)
   Genes: lpf:lpl1429 or lpf:lpl1305

9. Enoyl-Coa Hydratase (C8:0), EC 4.2.1.17, 4.2.1.74
   (S)-Hydroxyoctanoyl-CoA <=> (2E)-Octenoyl-CoA + H2O  (cytosol)
   Genes: dex:HWD60_13890 or lpm:LP6_0860 or lpf:lpl1429

10. 3-ketoacyl-CoA thiolase, EC 2.3.1.16
   3-Oxotetradecanoyl-CoA + CoA <=> Lauroyl-CoA + Acetyl-CoA  (cytosol)
   Genes: lpn:lpg1353

11. 3-ketoacyl-CoA thiolase, EC 2.3.1.16
   3-Oxodecanoyl-CoA + CoA <=> Octanoyl-CoA + Acetyl-CoA  (cytosol)
   Genes: lpn:lpg1353

12. 3-Hydroxyacyl-Coa Dehydrogenase (C12:0), EC 1.1.1.211, 1.1.1.35
   NADH + H+ + 3-Oxododecanoyl-CoA <=> NAD + (S)-3-Hydroxydodecanoyl-CoA  (cytosol)
   Genes: lpf:lpl1429 or lpf:lpl1305

13. Enoyl-Coa Hydratase (C12:0), EC 4.2.1.17, 4.2.1.74
   (S)-3-Hydroxydodecanoyl-CoA <=> (2E)-Dodecenoyl-CoA + H2O  (cytosol)
   Genes: dex:HWD60_13890 or lpm:LP6_0860 or lpf:lpl1429

14. 3-Hydroxyacyl-Coa Dehydrogenase (C14:0), EC 1.1.1.211, 1.1.1.35
   NADH + H+ + 3-Oxotetradecanoyl-CoA <=> NAD + (S)-3-Hydroxytetradecanoyl-CoA  (cytosol)
   Genes: lpf:lpl1429 or lpf:lpl1305

15. Enoyl-Coa Hydratase (C14:0), EC 4.2.1.17, 4.2.1.74
   (S)-3-Hydroxytetradecanoyl-CoA <=> (2E)-Tetradecenoyl-CoA + H2O  (cytosol)
   Genes: dex:HWD60_13890 or lpm:LP6_0860 or lpf:lpl1429

16. 3-Hydroxyacyl-Coa Dehydrogenase (C16:0), EC 1.1.1.211, 1.1.1.35
   NADH + H+ + 3-Oxopalmitoyl-CoA <=> NAD + (S)-3-Hydroxyhexadecanoyl-CoA  (cytosol)
   Genes: lpf:lpl1429 or lpf:lpl1305

17. Enoyl-Coa Hydratase (C16:0), EC 4.2.1.17, 4.2.1.74
   (S)-3-Hydroxyhexadecanoyl-CoA <=> (2E)-Hexadecenoyl-CoA + H2O  (cytosol)
   Genes: dex:HWD60_13890 or lpm:LP6_0860 or lpf:lpl1429

18. Palmitoyl-Coa Deacylase, EC 3.1.2.2, 3.1.2.22
   H2O + Palmitoyl-CoA => CoA + H+ + Palmitate  (cytosol)
   Genes: mic:Mic7113_1996

19. (3R)-3-Hydroxyacyl-CoA:NADP+ oxidoreductase, EC 1.1.1.330, 1.1.1.36
   (R)-3-Hydroxyacyl-CoA + NADP <=> 3-Oxoacyl-CoA + NADPH + H+  (cytosol)
   Genes: lpn:lpg0561 or lpo:LPO_0632

20. 3-Hydroxyacyl-Coa Dehydrogenase (C10:0), EC 1.1.1.211, 1.1.1.35
   NADH + H+ + 3-Oxodecanoyl-CoA <=> NAD + (S)-Hydroxydecanoyl-CoA  (cytosol)
   Genes: lpf:lpl1305

21. Enoyl-Coa Hydratase (C10:0), EC 4.2.1.17, 4.2.1.74
   (S)-Hydroxydecanoyl-CoA <=> (2E)-Decenoyl-CoA + H2O  (cytosol)
   Genes: dex:HWD60_13890 or lpm:LP6_0860 or lpf:lpl1429

Genes: lpo:LPO_1886, lpn:lpg1597, lpn:lpg1353, dex:HWD60_13890, lpm:LP6_0860, lpf:lpl1429, lpf:lpl1305, mic:Mic7113_1996, lpn:lpg0561, lpo:LPO_0632